LEUSYN-PWY, BRANCHED-CHAIN-AA-SYN-PWY in an organism or community that the file does not name
Subsystem of Generated from BioCyc Pathway/Genome Database (SMRUCC/GCModeller), a genome-scale metabolic model of an organism or community that the file does not name. It holds 6 reactions and 5 genes.

reaction | equation | compartment | EC | gene rule | PMID
_2-ISOPROPYLMALATESYN-RXN: 2-ISOPROPYLMALATESYN-RXN | 3-methyl-2-oxobutanoate + acetyl-CoA + H2O → H+ + (2S)-2-isopropylmalate + coenzyme A | CCO-CYTOSOL | 2.3.3.13 | XC_0837 | -
_3-ISOPROPYLMALISOM-RXN: 3-ISOPROPYLMALISOM-RXN | (2S)-2-isopropylmalate → 2-isopropylmaleate + H2O | CCO-CYTOSOL | - | (XC_0833) or (XC_0834) | -
RXN-8991: 3-Isopropylmalate hydro-lyase | 2-isopropylmaleate + H2O → (2R,3S)-3-isopropylmalate | CCO-CYTOSOL | - | (XC_0833) or (XC_0834) | -
_3-ISOPROPYLMALDEHYDROG-RXN: 3-ISOPROPYLMALDEHYDROG-RXN | (2R,3S)-3-isopropylmalate + NAD+ → (2S)-2-isopropyl-3-oxosuccinate + NADH + H+ | CCO-CYTOSOL | - | XC_0836 | -
RXN-7800: 2-Oxo-4-methyl-3-carboxypentanoate decarboxylation | H+ + (2S)-2-isopropyl-3-oxosuccinate → 4-methyl-2-oxopentanoate + CO2 | CCO-CYTOSOL | - | - | -
BRANCHED-CHAINAMINOTRANSFERLEU-RXN: L-Leucine:2-oxoglutarate aminotransferase | L-glutamate + 4-methyl-2-oxopentanoate → L-leucine + 2-oxoglutarate | CCO-CYTOSOL | 2.6.1.6, 2.6.1.42 | XC_3380 | -

Genes: XC_0833, XC_0834, XC_0836, XC_0837, XC_3380